Transport reactions in Homo sapiens (part 9 of 22)
Subsystem of Generic genome-scale metabolic model of Homo sapiens (QuantitativeBiology/ai-hackathon-humangem), a genome-scale metabolic model of Homo sapiens. It holds 4018 reactions and 538 genes.

reaction | equation | compartment | EC | gene rule | PMID
MAR12280: Lithocholic acid 3-sulfate ABC bile acid transporter | ATP [cytosol] + H2O [cytosol] + Lithocholic acid 3-sulfate [cytosol] → ADP [cytosol] + H+ [cytosol] + Pi [cytosol] + Lithocholic acid 3-sulfate [extracellular] | several | - | ABCC2 or ABCC3 or ABCG2 or ABCC4 | 19131563, 25210150
MAR12269: Isocholic acid ABC bile acid transporter | ATP [cytosol] + H2O [cytosol] + isocholic acid [cytosol] → ADP [cytosol] + H+ [cytosol] + Pi [cytosol] + isocholic acid [extracellular] | several | - | ABCC2 or ABCB11 or ABCC3 or ABCC4 | 25210150, 26579438, 23506869
MAR12271: Isocholic acid transport via sodium cotransport | 2 Na+ [extracellular] + isocholic acid [extracellular] → 2 Na+ [cytosol] + isocholic acid [cytosol] | several | - | SLC10A1 or SLC10A2 | 25210150, 26579438
MAR12266: Isochenodeoxycholic acid ABC bile acid transporter | ATP [cytosol] + H2O [cytosol] + isochenodeoxycholic acid [cytosol] → ADP [cytosol] + H+ [cytosol] + Pi [cytosol] + isochenodeoxycholic acid [extracellular] | several | - | ABCC2 or ABCB11 or ABCC3 or ABCC4 | 25210150, 26579438, 23506869
MAR12268: Isochenodeoxycholic acid transport via sodium cotransport | 2 Na+ [extracellular] + isochenodeoxycholic acid [extracellular] → 2 Na+ [cytosol] + isochenodeoxycholic acid [cytosol] | several | - | SLC10A1 or SLC10A2 | 25210150, 26579438
MAR10103: transport of hyocholic acid (cytosol to extracellular) | ATP [cytosol] + H2O [cytosol] + hyocholic acid [cytosol] → ADP [cytosol] + H+ [cytosol] + Pi [cytosol] + hyocholic acid [extracellular] | several | - | ABCC2 or ABCB11 or ABCC3 | 17404808, 19498215
MAR10119: transport of hyocholic acid (cytosol to extracellular) | 2 Na+ [extracellular] + hyocholic acid [extracellular] → 2 Na+ [cytosol] + hyocholic acid [cytosol] | several | - | SLC10A1 or SLC10A2 | 17404808, 19498215
MAR12265: Bile salt transport (hyocholic acid) | hyocholic acid [cytosol] ⇌ hyocholic acid [endoplasmic reticulum] | several | - | - | 15975683
MAR12243: Glycoursodeoxycholic acid 3-sulfate ABC bile acid transporter | ATP [cytosol] + H2O [cytosol] + Glycoursodeoxycholic acid 3-sulfate [cytosol] → ADP [cytosol] + H+ [cytosol] + Pi [cytosol] + Glycoursodeoxycholic acid 3-sulfate [extracellular] | several | - | ABCC2 or ABCC3 or ABCG2 or ABCC4 | 19131563, 25210150
MAR12240: Glycodeoxycholic acid 3-sulfate ABC bile acid transporter | ATP [cytosol] + H2O [cytosol] + Glycodeoxycholic acid 3-sulfate [cytosol] → ADP [cytosol] + H+ [cytosol] + Pi [cytosol] + Glycodeoxycholic acid 3-sulfate [extracellular] | several | - | ABCC2 or ABCC3 or ABCG2 or ABCC4 | 19131563, 25210150
MAR12237: Glycochenodeoxycholic acid 3-sulfate ABC bile acid transporter | ATP [cytosol] + H2O [cytosol] + Glycochenodeoxycholic acid 3-sulfate [cytosol] → ADP [cytosol] + H+ [cytosol] + Pi [cytosol] + Glycochenodeoxycholic acid 3-sulfate [extracellular] | several | - | ABCC2 or ABCC3 or ABCG2 or ABCC4 | 19131563, 25210150
MAR12234: Glycocholic acid 3-sulfate ABC bile acid transporter | ATP [cytosol] + H2O [cytosol] + Glycocholic acid 3-sulfate [cytosol] → ADP [cytosol] + H+ [cytosol] + Pi [cytosol] + Glycocholic acid 3-sulfate [extracellular] | several | - | ABCC2 or ABCC3 or ABCG2 or ABCC4 | 19131563, 25210150
MAR12195: Deoxycholic acid 3-sulfate ABC bile acid transporter | ATP [cytosol] + H2O [cytosol] + Deoxycholic acid 3-sulfate [cytosol] → ADP [cytosol] + H+ [cytosol] + Pi [cytosol] + Deoxycholic acid 3-sulfate [extracellular] | several | - | ABCC2 or ABCC3 or ABCG2 or ABCC4 | 19131563, 25210150
MAR12184: Coprostanol ABC bile acid transporter | ATP [cytosol] + H2O [cytosol] + Coprostanol [cytosol] → ADP [cytosol] + H+ [cytosol] + Pi [cytosol] + Coprostanol [extracellular] | several | - | ABCC2 or ABCC3 or ABCC4 | 25210150, 26579438, 23506869
MAR12186: Coprostanol transport via sodium cotransport | 2 Na+ [extracellular] + Coprostanol [extracellular] → 2 Na+ [cytosol] + Coprostanol [cytosol] | several | - | SLC10A1 or SLC10A2 | 25210150, 26579438
MAR10454: Transport of Bile Acid, Sulfochenodeoxycholate, Active Transport | ATP [cytosol] + H2O [cytosol] + sulfochenodeoxycholate [cytosol] → ADP [cytosol] + H+ [cytosol] + Pi [cytosol] + sulfochenodeoxycholate [extracellular] | several | - | ABCC2 or ABCC3 or ABCG2 or ABCC4 | 19498215
MAR05439: transport of sulfochenodeoxycholate (cytosol to extracellular) | 2 Na+ [extracellular] + sulfochenodeoxycholate [extracellular] → 2 Na+ [cytosol] + sulfochenodeoxycholate [cytosol] | several | - | SLC10A1 or SLC10A2 | 11076396, 11819755, 17404808, 6384004
MAR12171: Cholic acid 3-sulfate ABC bile acid transporter | ATP [cytosol] + H2O [cytosol] + Cholic acid 3-sulfate [cytosol] → ADP [cytosol] + H+ [cytosol] + Pi [cytosol] + Cholic acid 3-sulfate [extracellular] | several | - | ABCC2 or ABCC3 or ABCG2 or ABCC4 | 19131563, 25210150
MAR12164: 7-Dehydrocholic acid ABC bile acid transporter | ATP [cytosol] + H2O [cytosol] + 7-dehydrocholic acid [cytosol] → ADP [cytosol] + H+ [cytosol] + Pi [cytosol] + 7-dehydrocholic acid [extracellular] | several | - | ABCC2 or ABCB11 or ABCC3 or ABCC4 | 25210150, 26579438, 23506869
MAR12166: 7-Dehydrocholic acid transport via sodium cotransport | 2 Na+ [extracellular] + 7-dehydrocholic acid [extracellular] → 2 Na+ [cytosol] + 7-dehydrocholic acid [cytosol] | several | - | SLC10A1 or SLC10A2 | 25210150, 26579438
MAR12161: 7-Dehydrochenodeoxycholic acid ABC bile acid transporter | ATP [cytosol] + H2O [cytosol] + 7-dehydrochenodeoxycholic acid [cytosol] → ADP [cytosol] + H+ [cytosol] + Pi [cytosol] + 7-dehydrochenodeoxycholic acid [extracellular] | several | - | ABCC2 or ABCB11 or ABCC3 or ABCC4 | 25210150, 26579438, 23506869
MAR12163: 7-Dehydrochenodeoxycholic acid transport via sodium cotransport | 2 Na+ [extracellular] + 7-dehydrochenodeoxycholic acid [extracellular] → 2 Na+ [cytosol] + 7-dehydrochenodeoxycholic acid [cytosol] | several | - | SLC10A1 or SLC10A2 | 25210150, 26579438
MAR12157: 3-dehydro-lithocholic acid ABC bile acid transporter | ATP [cytosol] + H2O [cytosol] + 3-dehydro-Lithocholate [cytosol] → ADP [cytosol] + H+ [cytosol] + Pi [cytosol] + 3-dehydro-Lithocholate [extracellular] | several | - | ABCC2 or ABCB11 or ABCC3 | 25210150, 26579438
MAR12160: 3-dehydro-lithocholic acid transport via sodium cotransport | 2 Na+ [extracellular] + 3-dehydro-Lithocholate [extracellular] → 2 Na+ [cytosol] + 3-dehydro-Lithocholate [cytosol] | several | - | SLC10A1 or SLC10A2 | 25210150, 26579438
MAR12153: 3-dehydro-deoxycholic acid ABC bile acid transporter | ATP [cytosol] + H2O [cytosol] + 3-dehydro-Deoxycholate [cytosol] → ADP [cytosol] + H+ [cytosol] + Pi [cytosol] + 3-dehydro-Deoxycholate [extracellular] | several | - | ABCC2 or ABCB11 or ABCC3 | 25210150, 26579438
MAR12156: 3-dehydro-deoxycholic acid transport via sodium cotransport | 2 Na+ [extracellular] + 3-dehydro-Deoxycholate [extracellular] → 2 Na+ [cytosol] + 3-dehydro-Deoxycholate [cytosol] | several | - | SLC10A1 or SLC10A2 | 25210150, 26579438
MAR12150: 3-Dehydrocholic acid ABC bile acid transporter | ATP [cytosol] + H2O [cytosol] + 3-dehydrocholic acid [cytosol] → ADP [cytosol] + H+ [cytosol] + Pi [cytosol] + 3-dehydrocholic acid [extracellular] | several | - | ABCC2 or ABCB11 or ABCC3 or ABCC4 | 25210150, 26579438, 23506869
MAR12152: 3-Dehydrocholic acid transport via sodium cotransport | 2 Na+ [extracellular] + 3-dehydrocholic acid [extracellular] → 2 Na+ [cytosol] + 3-dehydrocholic acid [cytosol] | several | - | SLC10A1 or SLC10A2 | 25210150, 26579438
MAR12147: 3-Dehydrochenodeoxycholic acid ABC bile acid transporter | ATP [cytosol] + H2O [cytosol] + 3-dehydrochenodeoxycholic acid [cytosol] → ADP [cytosol] + H+ [cytosol] + Pi [cytosol] + 3-dehydrochenodeoxycholic acid [extracellular] | several | - | ABCC2 or ABCB11 or ABCC3 or ABCC4 | 25210150, 26579438, 23506869
MAR12149: 3-Dehydrochenodeoxycholic acid transport via sodium cotransport | 2 Na+ [extracellular] + 3-dehydrochenodeoxycholic acid [extracellular] → 2 Na+ [cytosol] + 3-dehydrochenodeoxycholic acid [cytosol] | several | - | SLC10A1 or SLC10A2 | 25210150, 26579438
MAR06055: transport of thyroxine (cytosol to extracellular) | thyroxine [cytosol] ⇌ thyroxine [extracellular] | several | - | SLCO4A1 or SLCO1B1 or SLCO1C1 or SLC16A2 or SLCO3A1 | 12883891, 12856180, 11023036, 1554704, 18021224, 4553030, 793184, 8725559, 8781017, 12739169
MAR06098: transport of triiodothyronine (cytosol to extracellular) | HCO3- [cytosol] + triiodothyronine [extracellular] → HCO3- [extracellular] + triiodothyronine [cytosol] | several | - | SLCO1A2 or SLCO4A1 or SLCO1B3 or SLCO1B1 or SLCO1C1 | -
MAR06056: transport of triiodothyronine (cytosol to extracellular) | triiodothyronine [cytosol] ⇌ triiodothyronine [extracellular] | several | - | SLC16A2 | 12883891, 12856180, 11023036, 1554704, 18021224, 4553030, 793184, 8725559, 8781017, 12739169
MAR06797: transport of triiodothyronine (cytosol to endoplasmic reticulum) | triiodothyronine [cytosol] ⇌ triiodothyronine [endoplasmic reticulum] | several | - | - | -
MAR06101: transport of prostaglandin E2 (cytosol to extracellular) | HCO3- [cytosol] + prostaglandin E2 [extracellular] → HCO3- [extracellular] + prostaglandin E2 [cytosol] | several | - | SLCO1A2 or SLCO4A1 or SLCO2A1 or SLCO3A1 | -
MAR08935: transport of prostaglandin E2 (cytosol to extracellular) | ATP [cytosol] + H2O [cytosol] + prostaglandin E2 [cytosol] → ADP [cytosol] + H+ [cytosol] + Pi [cytosol] + prostaglandin E2 [extracellular] | several | - | ABCC4 | -
MAR06246: transport of prostaglandin E2 (cytosol to extracellular) | prostaglandin E2 [extracellular] → prostaglandin E2 [cytosol] | several | - | SLC22A2 or SLC22A3 or SLCO2A1 or SLC22A1 or SLCO3A1 | 12883891, 12856180, 11023036, 1554704, 18021224, 4553030, 793184, 8725559, 8781017, 12739169
MAR11366: Transport of Prostaglandin E2, Endoplasmatic Reticulum | prostaglandin E2 [endoplasmic reticulum] ⇌ prostaglandin E2 [cytosol] | several | 6.2.1.2 | - | -
MAR11367: Transport of Prostaglandin E2, Mitochondrial | prostaglandin E2 [mitochondria] ⇌ prostaglandin E2 [cytosol] | several | - | - | -
MAR06532: transport of chloride (cytosol to extracellular) | 2 chloride [extracellular] + HCO3- [cytosol] → 2 chloride [cytosol] + HCO3- [extracellular] | several | - | SLC4A8 or SLC4A10 or SLC26A6 | -
MAR06534: transport of chloride (cytosol to extracellular) | chloride [extracellular] + 2 HCO3- [cytosol] → chloride [cytosol] + 2 HCO3- [extracellular] | several | - | SLC26A8 or SLC26A7 or SLC26A2 or SLC26A9 | -
MAR07651: transport of estradiol-17beta 3-glucuronide (cytosol to extracellular) | estradiol-17beta 3-glucuronide [extracellular] + HCO3- [cytosol] → estradiol-17beta 3-glucuronide [cytosol] + HCO3- [extracellular] | several | - | SLCO1A2 or SLCO4A1 or SLCO1B3 or SLCO1B1 or SLCO1C1 | -
MAR07649: transport of estradiol-17beta 3-glucuronide (cytosol to endoplasmic reticulum) | estradiol-17beta 3-glucuronide [cytosol] ⇌ estradiol-17beta 3-glucuronide [endoplasmic reticulum] | several | - | SLCO1A2 or SLCO4A1 or SLCO1B3 or SLCO1B1 or SLCO1C1 | -
MAR07650: transport of estradiol-17beta 3-glucuronide (cytosol to extracellular) | ATP [cytosol] + estradiol-17beta 3-glucuronide [cytosol] + H2O [cytosol] → ADP [cytosol] + estradiol-17beta 3-glucuronide [extracellular] + H+ [cytosol] + Pi [cytosol] | several | - | ABCC4 | -
MAR09879: 17Beta-Estradiol 3-Glucosiduronic Acid Transport by ABCa8 | ATP [cytosol] + estradiol-17beta 3-glucuronide [extracellular] + H2O [cytosol] → ADP [cytosol] + estradiol-17beta 3-glucuronide [cytosol] + H+ [cytosol] + Pi [cytosol] | several | - | ABCA8 | -
MAR07902: transport of oxalate (cytosol to extracellular) | 2 HCO3- [cytosol] + oxalate [extracellular] → 2 HCO3- [extracellular] + oxalate [cytosol] | several | - | SLC26A3 or SLC26A1 or SLC26A2 | -
MAR02406: Mitochondrial Carrier (Mc) Tcdb:2.A.29.7.2 | citrate [mitochondria] + oxalate [cytosol] ⇌ citrate [cytosol] + oxalate [mitochondria] | several | - | SLC25A1 | 14598172, 16919238, 17173541, 18406340, 8132483
MAR00125: Citrate Transport, Mitochondrial | citrate [cytosol] + malate [mitochondria] ⇌ citrate [mitochondria] + malate [cytosol] | several | 4.2.1.56 | SLC25A1 | 14598172
MAR02220: Mitochondrial Carrier (Mc) Tcdb:2.A.29.7.2 | citrate [cytosol] + succinate [mitochondria] ⇌ citrate [mitochondria] + succinate [cytosol] | several | - | SLC25A1 | 14598172, 16919238, 17173541, 18406340, 8132483
MAR04957: transport of citrate (cytosol to mitochondria) | citrate [mitochondria] → citrate [cytosol] | several | - | - | -
MAR04971: transport of citrate and PEP (cytosol to mitochondria) | citrate [mitochondria] + PEP [cytosol] ⇌ citrate [cytosol] + PEP [mitochondria] | several | - | SLC25A1 | 14598172
MAR04972: transport of citrate and isocitrate (cytosol to mitochondria) | citrate [cytosol] + isocitrate [mitochondria] ⇌ citrate [mitochondria] + isocitrate [cytosol] | several | - | SLC25A1 | 14598172
MAR04964: transport of citrate and malate (cytosol to mitochondria) | citrate [mitochondria] + H+ [mitochondria] + malate [cytosol] → citrate [cytosol] + H+ [cytosol] + malate [mitochondria] | several | - | SLC25A1 | 14598172, 18406340, 8132483, 16919238, 17173541
MAR06276: transport of cis-aconitate and citrate (cytosol to mitochondria) | cis-aconitate [cytosol] + citrate [mitochondria] ⇌ cis-aconitate [mitochondria] + citrate [cytosol] | several | - | SLC25A1 | 14598172
MAR02418: Mitochondrial Carrier (Mc) Tcdb:2.A.29.7.2 | cis-aconitate [mitochondria] + succinate [cytosol] ⇌ cis-aconitate [cytosol] + succinate [mitochondria] | several | - | SLC25A1 | 14598172, 16919238, 17173541, 18406340, 8132483
MAR02420: Mitochondrial Carrier (Mc) Tcdb:2.A.29.7.2 | cis-aconitate [mitochondria] + malate [cytosol] ⇌ cis-aconitate [cytosol] + malate [mitochondria] | several | - | SLC25A1 | 14598172, 16919238, 17173541, 18406340, 8132483
MAR02422: Mitochondrial Carrier (Mc) Tcdb:2.A.29.7.2 | cis-aconitate [mitochondria] + oxalate [cytosol] ⇌ cis-aconitate [cytosol] + oxalate [mitochondria] | several | - | SLC25A1 | 14598172, 16919238, 17173541, 18406340, 8132483
MAR06277: transport of cis-aconitate and isocitrate (cytosol to mitochondria) | cis-aconitate [cytosol] + isocitrate [mitochondria] ⇌ cis-aconitate [mitochondria] + isocitrate [cytosol] | several | - | SLC25A1 | 14598172
MAR06298: transport of cis-aconitate and PEP (cytosol to mitochondria) | cis-aconitate [mitochondria] + PEP [cytosol] ⇌ cis-aconitate [cytosol] + PEP [mitochondria] | several | - | SLC25A1 | 14598172
MAR06294: transport of cis-aconitate and succinate (cytosol to mitochondria) | cis-aconitate [cytosol] + H+ [cytosol] + succinate [mitochondria] → cis-aconitate [mitochondria] + H+ [mitochondria] + succinate [cytosol] | several | - | SLC25A1 | 14598172
MAR02413: Mitochondrial Carrier (Mc) Tcdb:2.A.29.7.2 | isocitrate [mitochondria] + succinate [cytosol] ⇌ isocitrate [cytosol] + succinate [mitochondria] | several | - | SLC25A1 | 14598172, 16919238, 17173541, 18406340, 8132483
MAR02414: Mitochondrial Carrier (Mc) Tcdb:2.A.29.7.2 | isocitrate [mitochondria] + oxalate [cytosol] ⇌ isocitrate [cytosol] + oxalate [mitochondria] | several | - | SLC25A1 | 14598172, 16919238, 17173541, 18406340, 8132483
MAR06290: transport of isocitrate and succinate (cytosol to mitochondria) | H+ [cytosol] + isocitrate [cytosol] + succinate [mitochondria] → H+ [mitochondria] + isocitrate [mitochondria] + succinate [cytosol] | several | - | SLC25A1 | 14598172
MAR06297: transport of isocitrate and PEP (cytosol to mitochondria) | isocitrate [mitochondria] + PEP [cytosol] ⇌ isocitrate [cytosol] + PEP [mitochondria] | several | - | SLC25A1 | 14598172
MAR06291: transport of isocitrate and malate (cytosol to mitochondria) | H+ [cytosol] + isocitrate [cytosol] + malate [mitochondria] → H+ [mitochondria] + isocitrate [mitochondria] + malate [cytosol] | several | - | SLC25A1 | 14598172
MAR04855: transport of fumarate and malate (cytosol to mitochondria) | fumarate [cytosol] + malate [mitochondria] ⇌ fumarate [mitochondria] + malate [cytosol] | several | - | SLC25A11 | 14598172, 17173541, 18406340, 10585886, 4424886, 4441366, 5099217, 8329439
MAR04854: transport of fumarate and succinate (cytosol to mitochondria) | fumarate [cytosol] + succinate [mitochondria] ⇌ fumarate [mitochondria] + succinate [cytosol] | several | - | SLC25A10 | 14598172, 17173541, 18406340, 10585886, 4424886, 4441366, 5099217, 8329439
MAR06521: transport of fumarate and thiosulfate (cytosol to mitochondria) | fumarate [cytosol] + thiosulfate [mitochondria] ⇌ fumarate [mitochondria] + thiosulfate [cytosol] | several | - | SLC25A10 | -
MAR08741: transport of fumarate and sulfite (cytosol to mitochondria) | fumarate [cytosol] + sulfite [mitochondria] ⇌ fumarate [mitochondria] + sulfite [cytosol] | several | - | SLC25A10 | -
MAR08742: transport of fumarate and sulfate (cytosol to mitochondria) | fumarate [cytosol] + sulfate [mitochondria] ⇌ fumarate [mitochondria] + sulfate [cytosol] | several | - | SLC25A10 | -
MAR01913: transport of sulfate (cytosol to extracellular) | 2 ATP [cytosol] + 2 H2O [cytosol] + sulfate [cytosol] → 2 ADP [cytosol] + 2 H+ [cytosol] + 2 Pi [cytosol] + sulfate [extracellular] | several | - | - | 15297262
MAR07699: transport of sulfate (cytosol to extracellular) | 2 Na+ [extracellular] + sulfate [extracellular] → 2 Na+ [cytosol] + sulfate [cytosol] | several | - | SLC13A1 or SLC13A4 | -
MAR02304: Active Transport | ATP [cytosol] + H2O [cytosol] + sulfate [cytosol] → ADP [cytosol] + H+ [cytosol] + Pi [cytosol] + sulfate [extracellular] | several | 4.1.3.6 | - | 15297262
MAR07700: transport of sulfate (cytosol to extracellular) | 3 Na+ [extracellular] + sulfate [extracellular] → 3 Na+ [cytosol] + sulfate [cytosol] | several | - | SLC13A1 | -
MAR04863: transport of succinate and sulfate (cytosol to mitochondria) | succinate [cytosol] + sulfate [mitochondria] ⇌ succinate [mitochondria] + sulfate [cytosol] | several | - | SLC25A10 | 14598172, 10585886, 4424886, 4441366, 5099217, 8329439
MAR04864: transport of succinate and sulfite (cytosol to mitochondria) | succinate [cytosol] + sulfite [mitochondria] ⇌ succinate [mitochondria] + sulfite [cytosol] | several | - | SLC25A10 | 14598172, 10585886, 4424886, 4441366, 5099217, 8329439
MAR06287: transport of citrate and succinate (cytosol to mitochondria) | citrate [cytosol] + H+ [cytosol] + succinate [mitochondria] → citrate [mitochondria] + H+ [mitochondria] + succinate [cytosol] | several | - | SLC25A1 | 14598172
MAR04862: transport of succinate (cytosol to mitochondria) | Pi [mitochondria] + succinate [cytosol] → Pi [cytosol] + succinate [mitochondria] | several | - | SLC25A10 | 14598172, 10585886, 4424886, 4441366, 5099217, 8329439
MAR06987: transport of succinate (cytosol to peroxisome) | succinate [cytosol] ⇌ succinate [peroxisome] | several | - | PXMP2 | 19352492
MAR20193: succinate transport via proton symport | 2 H+ [cytosol] + succinate [cytosol] → 2 H+ [extracellular] + succinate [extracellular] | several | - | SLC16A1 | 32946811, 35363247
MAR04938: transport of succinate (cytosol to extracellular) | 3 Na+ [extracellular] + succinate [extracellular] → 3 Na+ [cytosol] + succinate [cytosol] | several | - | SLC13A3 | 12739168, 12915942
MAR04939: transport of succinate (cytosol to extracellular) | 2 Na+ [extracellular] + succinate [extracellular] → 2 Na+ [cytosol] + succinate [cytosol] | several | - | SLC13A2 | -
MAR09610: transport of succinate (cytosol to extracellular) | Na+ [extracellular] + succinate [extracellular] → Na+ [cytosol] + succinate [cytosol] | several | - | SLC13A2 | -
MAR03951: transport of sulfite (cytosol to extracellular) | Na+ [cytosol] + sulfite [cytosol] ⇌ Na+ [extracellular] + sulfite [extracellular] | several | - | - | -
MAR10363: Transport of Methylmalonate, Antiport with Sulphite | methylmalonate [cytosol] + sulfite [extracellular] ⇌ methylmalonate [extracellular] + sulfite [cytosol] | several | - | - | 18213522
MAR10364: Transport of Methylmalonate, Antiport with Sulphate | methylmalonate [cytosol] + sulfate [extracellular] ⇌ methylmalonate [extracellular] + sulfate [cytosol] | several | - | - | 18213522
MAR10365: Transport of Methylmalonate, Antiport with Thio-Sulphate | methylmalonate [cytosol] + thiosulfate [extracellular] ⇌ methylmalonate [extracellular] + thiosulfate [cytosol] | several | - | - | 18213522
MAR10366: Transport of Methylmalonate, Antiport with Phsophate | methylmalonate [cytosol] + Pi [extracellular] ⇌ methylmalonate [extracellular] + Pi [cytosol] | several | - | - | 18213522
MAR06522: transport of malate and thiosulfate (cytosol to mitochondria) | malate [cytosol] + thiosulfate [mitochondria] ⇌ malate [mitochondria] + thiosulfate [cytosol] | several | - | SLC25A10 | -
MAR03949: transport of malate and OAA (cytosol to mitochondria) | malate [mitochondria] + OAA [cytosol] → malate [cytosol] + OAA [mitochondria] | several | - | - | -
MAR04865: transport of malate (cytosol to mitochondria) | malate [cytosol] + Pi [mitochondria] → malate [mitochondria] + Pi [cytosol] | several | - | SLC25A10 | 14598172, 10585886, 4424886, 4441366, 5099217, 8329439
MAR04867: transport of malate and sulfate (cytosol to mitochondria) | malate [cytosol] + sulfate [mitochondria] ⇌ malate [mitochondria] + sulfate [cytosol] | several | - | SLC25A10 | 14598172, 10585886, 4424886, 4441366, 5099217, 8329439
MAR04868: transport of malate and sulfite (cytosol to mitochondria) | malate [cytosol] + sulfite [mitochondria] ⇌ malate [mitochondria] + sulfite [cytosol] | several | - | SLC25A10 | 14598172, 10585886, 4424886, 4441366, 5099217, 8329439
MAR06295: transport of cis-aconitate and malate (cytosol to mitochondria) | cis-aconitate [cytosol] + H+ [cytosol] + malate [mitochondria] → cis-aconitate [mitochondria] + H+ [mitochondria] + malate [cytosol] | several | - | SLC25A1 | 14598172
MAR08980: Transport Reaction for Malate | malate [peroxisome] ⇌ malate [cytosol] | several | - | PXMP2 | 17173541, 19352492
MAR09030: Transport of L-Malate | malate [extracellular] ⇌ malate [cytosol] | several | - | - | -
MAR04184: sulfite:ferricytochrome-c oxidoreductase | 2 ferricytochrome C [mitochondria] + H2O [cytosol] + sulfite [cytosol] → 2 ferrocytochrome C [mitochondria] + 2 H+ [cytosol] + sulfate [cytosol] | several | 1.8.2.1 | SUOX | 17459792
MAR04871: transport of malonate and sulfate (cytosol to mitochondria) | malonate [cytosol] + sulfate [mitochondria] ⇌ malonate [mitochondria] + sulfate [cytosol] | several | - | SLC25A10 | 14598172, 10585886, 4424886, 4441366, 5099217, 8329439
MAR04872: transport of malonate and sulfite (cytosol to mitochondria) | malonate [cytosol] + sulfite [mitochondria] ⇌ malonate [mitochondria] + sulfite [cytosol] | several | - | SLC25A10 | 14598172, 10585886, 4424886, 4441366, 5099217, 8329439
MAR06530: transport of chloride and sulfate (cytosol to extracellular) | chloride [extracellular] + 2 sulfate [cytosol] → chloride [cytosol] + 2 sulfate [extracellular] | several | - | SLC26A6 | -
MAR08736: transport of oxalate and sulfate (cytosol to extracellular) | oxalate [cytosol] + 2 sulfate [extracellular] → oxalate [extracellular] + 2 sulfate [cytosol] | several | - | SLC26A6 | -
MAR07770: transport of sulfate (cytosol to lysosome) | sulfate [cytosol] ⇌ sulfate [lysosome] | several | - | - | -
MAR09059: Transport of 5-Hydroxyindoleacetate | 5-hydroxyindoleacetate [extracellular] + sulfate [cytosol] ⇌ 5-hydroxyindoleacetate [cytosol] + sulfate [extracellular] | several | - | SLC4A1 | -
MAR09590: transport of sulfate (cytosol to extracellular) | 2 H+ [extracellular] + sulfate [extracellular] → 2 H+ [cytosol] + sulfate [cytosol] | several | - | SLC26A1 or SLC26A2 | -
MAR09626: transport of sulfate (cytosol to endoplasmic reticulum) | sulfate [endoplasmic reticulum] ⇌ sulfate [cytosol] | several | - | - | -
MAR09819: Transport of Quinolinic Acid | quinolinate [extracellular] + sulfate [cytosol] ⇌ quinolinate [cytosol] + sulfate [extracellular] | several | - | SLC22A6 | -
MAR06292: transport of isocitrate and oxalate (cytosol to mitochondria) | H+ [cytosol] + isocitrate [cytosol] + oxalate [mitochondria] → H+ [mitochondria] + isocitrate [mitochondria] + oxalate [cytosol] | several | - | SLC25A1 | 14598172
MAR06331: transport of oxalate (cytosol to mitochondria) | oxalate [cytosol] + Pi [mitochondria] → oxalate [mitochondria] + Pi [cytosol] | several | - | SLC25A10 | 14598172, 10585886, 4424886, 4441366, 5099217, 8329439
MAR06288: transport of citrate and oxalate (cytosol to mitochondria) | citrate [cytosol] + H+ [cytosol] + oxalate [mitochondria] → citrate [mitochondria] + H+ [mitochondria] + oxalate [cytosol] | several | - | SLC25A1 | 14598172
MAR06531: transport of chloride and oxalate (cytosol to extracellular) | 2 chloride [extracellular] + oxalate [cytosol] → 2 chloride [cytosol] + oxalate [extracellular] | several | - | SLC26A6 | -
MAR06296: transport of cis-aconitate and oxalate (cytosol to mitochondria) | cis-aconitate [cytosol] + H+ [cytosol] + oxalate [mitochondria] → cis-aconitate [mitochondria] + H+ [mitochondria] + oxalate [cytosol] | several | - | - | 14598172
MAR06986: transport of isocitrate (cytosol to peroxisome) | isocitrate [cytosol] ⇌ isocitrate [peroxisome] | several | - | PXMP2 | 19352492
MAR09831: Transport of Isocitrate | isocitrate [extracellular] ⇌ isocitrate [cytosol] | several | - | - | -
MAR09928: Transport of Cis-Aconitate, Extracellular | cis-aconitate [cytosol] + 3 Na+ [cytosol] ⇌ cis-aconitate [extracellular] + 3 Na+ [extracellular] | several | - | - | -
MAR08076: transport of HCO3- and Na+ (cytosol to extracellular) | 2 HCO3- [cytosol] + Na+ [cytosol] → 2 HCO3- [extracellular] + Na+ [extracellular] | several | - | SLC4A7 or SLC4A4 or SLC4A9 or SLC4A5 | -
MAR08077: transport of HCO3- and Na+ (cytosol to extracellular) | 3 HCO3- [cytosol] + Na+ [cytosol] → 3 HCO3- [extracellular] + Na+ [extracellular] | several | - | SLC4A7 or SLC4A4 or SLC4A9 or SLC4A5 | -
MAR08551: transport of leukotriene C4 (cytosol to extracellular) | HCO3- [cytosol] + leukotriene C4 [extracellular] → HCO3- [extracellular] + leukotriene C4 [cytosol] | several | - | SLCO1B3 or SLCO1B1 | -
MAR01082: transport of leukotriene C4 (cytosol to extracellular) | leukotriene C4 [cytosol] → leukotriene C4 [extracellular] | several | - | ABCC1 | 2753893, 10064732
MAR09893: Leukotriene Transport by ABCa8 | ATP [cytosol] + H2O [cytosol] + leukotriene C4 [extracellular] → ADP [cytosol] + H+ [cytosol] + leukotriene C4 [cytosol] + Pi [cytosol] | several | - | ABCA8 | -
MAR08635: transport of bilirubin (cytosol to extracellular) | bilirubin [extracellular] + HCO3- [cytosol] → bilirubin [cytosol] + HCO3- [extracellular] | several | - | SLCO1B1 | -
MAR08659: transport of cholate (cytosol to extracellular) | cholate [extracellular] + HCO3- [cytosol] → cholate [cytosol] + HCO3- [extracellular] | several | - | SLCO1A2 or SLCO1B3 or SLCO1B1 | -
MAR01850: transport of cholate (cytosol to endoplasmic reticulum) | cholate [cytosol] ⇌ cholate [endoplasmic reticulum] | several | - | - | 15975683
MAR08658: transport of cholate (cytosol to extracellular) | ATP [cytosol] + cholate [cytosol] + H2O [cytosol] → ADP [cytosol] + cholate [extracellular] + H+ [cytosol] + Pi [cytosol] | several | - | ABCB11 or ABCC3 | -
MAR08660: transport of cholate (cytosol to extracellular) | cholate [extracellular] + 2 Na+ [extracellular] → cholate [cytosol] + 2 Na+ [cytosol] | several | - | SLC10A1 or SLC10A2 | -
MAR08879: transport of glycocholate (cytosol to extracellular) | glycocholate [extracellular] + HCO3- [cytosol] → glycocholate [cytosol] + HCO3- [extracellular] | several | - | SLCO1A2 or SLCO1B3 or SLCO1B1 | -
MAR01354: Bile Acid Intracellular Transport | glycocholate [extracellular] ⇌ glycocholate [cytosol] | several | 2.4.1.88 | - | -
MAR01368: Bile Acid Intracellular Transport | glycocholate [peroxisome] ⇌ glycocholate [cytosol] | several | - | - | -
MAR01852: transport of glycocholate and lepidimoide (cytosol to extracellular) | glycocholate [cytosol] + lepidimoide [cytosol] ⇌ glycocholate [extracellular] + lepidimoide [extracellular] | several | - | SLC10A1 | 15975683
MAR01859: transport of glycochenodeoxycholate and lepidimoide (cytosol to extracellular) | glycochenodeoxycholate [cytosol] + lepidimoide [cytosol] ⇌ glycochenodeoxycholate [extracellular] + lepidimoide [extracellular] | several | - | - | -
MAR00219: Bile Acid Intracellular Transport | glycochenodeoxycholate [extracellular] ⇌ glycochenodeoxycholate [cytosol] | several | 1.14.19.1 | - | -
MAR00220: Bile Acid Intracellular Transport | glycochenodeoxycholate [peroxisome] ⇌ glycochenodeoxycholate [cytosol] | several | 1.14.19.1 | - | -
MAR08932: transport of prostaglandin D2 (cytosol to extracellular) | HCO3- [cytosol] + prostaglandin D2 [extracellular] → HCO3- [extracellular] + prostaglandin D2 [cytosol] | several | - | SLCO2A1 | -
MAR01331: transport of prostaglandin D2 (cytosol to endoplasmic reticulum) | prostaglandin D2 [cytosol] ⇌ prostaglandin D2 [endoplasmic reticulum] | several | - | - | -
MAR08933: transport of prostaglandin E1 (cytosol to extracellular) | HCO3- [cytosol] + prostaglandin E1 [extracellular] → HCO3- [extracellular] + prostaglandin E1 [cytosol] | several | - | SLCO2A1 | -
MAR08934: transport of prostaglandin E1 (cytosol to extracellular) | ATP [cytosol] + H2O [cytosol] + prostaglandin E1 [cytosol] → ADP [cytosol] + H+ [cytosol] + Pi [cytosol] + prostaglandin E1 [extracellular] | several | - | ABCC4 | -
MAR06268: transport of prostaglandin E1 (cytosol to extracellular) | prostaglandin E1 [extracellular] → prostaglandin E1 [cytosol] | several | - | SLCO2A1 or SLCO3A1 | 12883891, 12856180, 11023036, 1554704, 18021224, 4553030, 793184, 8725559, 8781017, 12739169
MAR08936: transport of prostaglandin H2 (cytosol to extracellular) | HCO3- [cytosol] + prostaglandin H2 [extracellular] → HCO3- [extracellular] + prostaglandin H2 [cytosol] | several | - | SLCO2A1 | -
MAR01311: transport of prostaglandin H2 (cytosol to endoplasmic reticulum) | prostaglandin H2 [cytosol] ⇌ prostaglandin H2 [endoplasmic reticulum] | several | - | - | -
MAR06273: transport of prostaglandin H2 (cytosol to extracellular) | prostaglandin H2 [cytosol] ⇌ prostaglandin H2 [extracellular] | several | - | SLC22A10 | 12883891, 12856180, 11023036, 1554704, 18021224, 4553030, 793184, 8725559, 8781017, 12739169
MAR08937: transport of prostaglandin I2 (cytosol to extracellular) | HCO3- [cytosol] + prostaglandin I2 [extracellular] → HCO3- [extracellular] + prostaglandin I2 [cytosol] | several | - | - | -
MAR01309: transport of prostaglandin I2 (cytosol to endoplasmic reticulum) | prostaglandin I2 [cytosol] ⇌ prostaglandin I2 [endoplasmic reticulum] | several | - | - | -
MAR06274: transport of prostaglandin I2 (cytosol to extracellular) | prostaglandin I2 [cytosol] ⇌ prostaglandin I2 [extracellular] | several | - | SLC22A10 | 12883891, 12856180, 11023036, 1554704, 18021224, 4553030, 793184, 8725559, 8781017, 12739169
MAR11797: Transport by OATP1B Carriers into Extracellular Space | coproporphyrin I [extracellular] + HCO3- [cytosol] → coproporphyrin I [cytosol] + HCO3- [extracellular] | several | - | SLCO1B3 or SLCO1B1 | 26383540
MAR09649: transport of coproporphyrin I (cytosol to extracellular) | coproporphyrin I [cytosol] ⇌ coproporphyrin I [extracellular] | several | - | - | -
MAR11776: Transport by Atb Binding Cassette Transporter ABCc2 into Extracellular Space | ATP [cytosol] + coproporphyrin I [cytosol] + H2O [cytosol] → ADP [cytosol] + coproporphyrin I [extracellular] + H+ [cytosol] + Pi [cytosol] | several | 7.6.2.2 | ABCC2 | 19656454
MAR11798: Transport by OATP1B Carriers into Extracellular Space | coproporphyrin III [extracellular] + HCO3- [cytosol] → coproporphyrin III [cytosol] + HCO3- [extracellular] | several | 7.6.2.2 | SLCO1B3 or SLCO1B1 or SLCO2B1 | 26383540
MAR09650: transport of coproporphyrin III (cytosol to extracellular) | coproporphyrin III [cytosol] ⇌ coproporphyrin III [extracellular] | several | - | - | -
MAR11799: Transport by Atb Binding Cassette Transporter ABCc2 into Extracellular Space | ATP [cytosol] + coproporphyrin III [cytosol] + H2O [cytosol] → ADP [cytosol] + coproporphyrin III [extracellular] + H+ [cytosol] + Pi [cytosol] | several | - | ABCC2 or ABCB6 | 19656454, 25573285
MAR07903: transport of malonate (cytosol to extracellular) | malonate [cytosol] ⇌ malonate [extracellular] | several | - | - | -
MAR06533: transport of chloride and hydroxide (cytosol to extracellular) | 2 chloride [extracellular] + hydroxide [cytosol] → 2 chloride [cytosol] + hydroxide [extracellular] | several | - | SLC26A6 | -
MAR07682: transport of 5-formyl-THF and hydroxide (cytosol to extracellular) | 5-formyl-THF [cytosol] + hydroxide [extracellular] ⇌ 5-formyl-THF [extracellular] + hydroxide [cytosol] | several | - | SLC19A1 | 9602167
MAR00050: 5-Formyltetrahydrofolate Transport via Anion Antiport | 5-formyl-THF [extracellular] + H2O [cytosol] ⇌ 5-formyl-THF [cytosol] + H2O [extracellular] | several | - | SLC19A1 | 11375437, 14770311
MAR07683: transport of 5-methyl-THF and hydroxide (cytosol to extracellular) | 5-methyl-THF [cytosol] + hydroxide [extracellular] ⇌ 5-methyl-THF [extracellular] + hydroxide [cytosol] | several | - | SLC19A1 | 9602167
MAR00053: 5-Methyltetrahydrofolate Transport via Anion Antiport | 5-methyl-THF [extracellular] + H2O [cytosol] ⇌ 5-methyl-THF [cytosol] + H2O [extracellular] | several | - | SLC19A1 | 11375437, 14770311
MAR03916: transport of 5-methyl-THF (cytosol to extracellular) | 5-methyl-THF [cytosol] ⇌ 5-methyl-THF [extracellular] | several | - | FOLR1 or FOLR3 | -
MAR07685: transport of hydroxide and THF (cytosol to extracellular) | hydroxide [extracellular] + THF [cytosol] ⇌ hydroxide [cytosol] + THF [extracellular] | several | - | SLC19A1 | 9602167
MAR07686: transport of hydroxide and thiamin-P (cytosol to extracellular) | hydroxide [cytosol] + thiamin-P [extracellular] ⇌ hydroxide [extracellular] + thiamin-P [cytosol] | several | - | SLC19A1 | 9602167
MAR07687: transport of hydroxide and thiamin-PPP (cytosol to extracellular) | 3 hydroxide [extracellular] + thiamin-PPP [cytosol] → 3 hydroxide [cytosol] + thiamin-PPP [extracellular] | several | - | SLC19A1 | 9602167
MAR11647: Hydroxyprogesterone Transport, Antiport | 20alpha-hydroxy-4-pregnen-3-one [extracellular] + hydroxide [cytosol] ⇌ 20alpha-hydroxy-4-pregnen-3-one [cytosol] + hydroxide [extracellular] | several | - | - | 17687501
MAR07977: transport of 20alpha-hydroxy-4-pregnen-3-one (cytosol to extracellular) | 20alpha-hydroxy-4-pregnen-3-one [cytosol] ⇌ 20alpha-hydroxy-4-pregnen-3-one [extracellular] | several | - | - | -
MAR11573: Hydroxyprogesterone Transport, Active | 20alpha-hydroxy-4-pregnen-3-one [extracellular] + ATP [cytosol] + H2O [cytosol] + Na+ [extracellular] → 20alpha-hydroxy-4-pregnen-3-one [cytosol] + ADP [cytosol] + H+ [cytosol] + Na+ [cytosol] + Pi [cytosol] | several | - | - | 14980004
MAR11756: Transport of Trans-4-Coumarate, Extracellular | 4-coumarate [cytosol] + hydroxide [extracellular] ⇌ 4-coumarate [extracellular] + hydroxide [cytosol] | several | - | SLC22A11 | 21538853, 17229912
MAR11805: Transport by Rfc into Extracellular Space | 5,10-methylene-THF [extracellular] + hydroxide [cytosol] ⇌ 5,10-methylene-THF [cytosol] + hydroxide [extracellular] | several | - | SLC19A1 | 12852262
MAR03950: transport of 5,10-methylene-THF (cytosol to mitochondria) | 5,10-methylene-THF [cytosol] ⇌ 5,10-methylene-THF [mitochondria] | several | - | - | -
MAR11809: Transport by ABCa11 into Extracellular Space | 5,10-methylene-THF [cytosol] + ATP [cytosol] + H2O [cytosol] → 5,10-methylene-THF [extracellular] + ADP [cytosol] + H+ [cytosol] + Pi [cytosol] | several | - | ABCB4 or ABCC2 or ABCC1 or ABCC5 or ABCG2 or ABCC11 or ABCC4 | 21568705
MAR11787: Transport by Pcet into Extracellular Space | 5,10-methylene-THF [extracellular] + H+ [extracellular] → 5,10-methylene-THF [cytosol] + H+ [cytosol] | several | - | SLC46A1 | 24653705, 23609145
MAR11800: Transport by Folr into Extracellular Space | 5,10-methylene-THF [extracellular] → 5,10-methylene-THF [cytosol] | several | 7.6.2.2 | FOLR1 or FOLR3 or FOLR2 | 21568705
MAR01782: Thiamine Monophosphate Transport in via Anion Antiport | H2O [cytosol] + thiamin-P [extracellular] ⇌ H2O [extracellular] + thiamin-P [cytosol] | several | - | SLC19A1 | 10542220, 14770311
MAR11319: Thiamine Monophosphate Transport (Passive - Red Blood Cell) | thiamin-P [extracellular] ⇌ thiamin-P [cytosol] | several | - | - | 21749716
MAR20181: Antiport of thiamine-diphosphate and thiamine-phosphate | thiamin-P [cytosol] + thiamin-PP [mitochondria] ⇌ thiamin-P [mitochondria] + thiamin-PP [cytosol] | several | - | SLC25A19 | 17035501
MAR20182: Antiport of thiamine-phosphate and dATP | dATP [cytosol] + thiamin-P [mitochondria] ⇌ dATP [mitochondria] + thiamin-P [cytosol] | several | - | SLC25A19 | 17035501
MAR20183: Antiport of thiamine-diphosphate and dATP | dATP [cytosol] + thiamin-PP [mitochondria] ⇌ dATP [mitochondria] + thiamin-PP [cytosol] | several | - | SLC25A19 | 17035501
MAR01780: Tetrahydrofolate Transport via Anion Antiport | H2O [cytosol] + THF [extracellular] ⇌ H2O [extracellular] + THF [cytosol] | several | - | SLC19A1 | 11375437, 14770311
MAR03952: transport of THF (cytosol to mitochondria) | THF [cytosol] ⇌ THF [mitochondria] | several | - | - | -
MAR08134: transport of THF (cytosol to lysosome) | THF [cytosol] ⇌ THF [lysosome] | several | - | - | -
MAR01731: Bile Acid Intracellular Transport | taurocholate [extracellular] ⇌ taurocholate [cytosol] | several | 6.2.1.5 | - | -
MAR01732: Bile Acid Intracellular Transport | taurocholate [peroxisome] ⇌ taurocholate [cytosol] | several | 3.2.1.26 | - | -